Sesquiterpenoid and triterpenoid biosynthesis in Segniliparus rugosus ATCC BAA-974
Subsystem of 679197.3 (emmamglass/ProbioticsAndWomensHealth), a genome-scale metabolic model of Segniliparus rugosus ATCC BAA-974. It holds 3 reactions and 1 gene.
The model file names no subsystems; reactions are grouped by the subsystem or pathway that their identifiers have in BiGG, VMH, KEGG or MetaCyc, so a group may be only a fragment of its pathway.
Identifiers like kab:B7C62_00490 are KEGG genes, often of other species, which seem to stand in for this genome's matching genes.

reaction | equation | compartment | EC | gene rule | PMID
2-Trans,6-Trans-Farnesyl-Diphosphate Diphosphate-Lyase [(1E,4S,5E,7R)-Germacra-1(10),5-Dien-11-Ol-Forming] | H2O + Farnesyldiphosphate -> Germacradienol + PPi + H+ | cytosol | 4.2.3.22 | kab:B7C62_00490 | -
Germacradienol Geosmin-Lyase (Acetone Forming) | Germacradienol + H2O <-> Acetone + Geosmin | cytosol | 4.1.99.16 | kab:B7C62_00490 | -
2-Trans,6-Trans-Farnesyl-Diphosphate Diphosphate-Lyase [(-)-Germacrene D-Forming] | Farnesyldiphosphate -> (-)-Germacrene D + PPi + H+ | cytosol | 4.2.3.75 | kab:B7C62_00490 | -